Oxidative Phosphorylation in Klebsiella pneumoniae strain KP9724
Subsystem of iYL1228 strain model KP9724, a genome-scale metabolic model of Klebsiella pneumoniae strain KP9724. It holds 37 reactions and 72 genes.

- ADP C10H12N5O10P2 [cytosol] + 4 H+ [periplasm] + Phosphate [cytosol] <-> ATP C10H12N5O13P3 [cytosol] + H2O [cytosol] + 3 H+ [cytosol]. ATP synthase (four protons for one ATP) (periplasm) (EC 3.6.3.14), encoded by (atpF and atpD and atpI and atpA and atpB and atpG and atpE and atpH and atpC) or (atpF and atpD and atpA and atpB and atpG and atpE and atpH and atpC).
- 2 H+ [cytosol] + 0.5 O2 [cytosol] + Ubiquinol-8 [cytosol] -> H2O [cytosol] + 2 H+ [periplasm] + Ubiquinone-8 [cytosol]. Cytochrome oxidase bd (ubiquinol-8: 2 protons) (periplasm), encoded by cydB and cydA.
- 4 H+ [cytosol] + 0.5 O2 [cytosol] + Ubiquinol-8 [cytosol] -> H2O [cytosol] + 4 H+ [periplasm] + Ubiquinone-8 [cytosol]. Cytochrome oxidase bo3 (ubiquinol-8: 4 protons) (periplasm), encoded by cyoD and cyoA and cyoC and cyoB.
- Formate [periplasm] + 2 H+ [cytosol] + Ubiquinone-8 [cytosol] -> CO2 [cytosol] + H+ [periplasm] + Ubiquinol-8 [cytosol]. Formate dehydrogenase (quinone-8) (periplasm) (EC 1.2.2.1), encoded by (fdnI and fdnG and fdnH) or (fdoG and fdoI and fdoH).
- Glycerol 3-phosphate + Ubiquinone-8 -> Dihydroxyacetone phosphate + Ubiquinol-8 in the cytosol. Glycerol-3-phosphate dehydrogenase (ubiquinone-8), encoded by glpD or (glpB and glpA and glpC).
- D-Glucose [periplasm] + H2O [periplasm] + Ubiquinone-8 [cytosol] -> D-Gluconate [periplasm] + H+ [periplasm] + Ubiquinol-8 [cytosol]. Glucose dehydrogenase (ubiquinone-8 as acceptor) (periplasm), encoded by gcd or yliI.
- Hydrogen [cytosol] + 2 H+ [cytosol] + Ubiquinone-8 [cytosol] -> 2 H+ [periplasm] + Ubiquinol-8 [cytosol]. Hydrogenase (ubiquinone-8: 2 protons) (periplasm), encoded by hycG and hycE and hycD and hycF and hycB and hycC.
- L-Lactate + Ubiquinone-8 -> Pyruvate + Ubiquinol-8 in the cytosol. L-Lactate dehydrogenase (ubiquinone) (EC 1.1.2.3), encoded by lldD.
- H2O + Pyruvate + Ubiquinone-8 -> Acetate + CO2 + Ubiquinol-8 in the cytosol. Pyruvate oxidase, encoded by poxB.
- D-Lactate + Ubiquinone-8 -> Pyruvate + Ubiquinol-8 in the cytosol. D-lactate dehydrogenase, encoded by dld.
- 4 H+ [cytosol] + NADH [cytosol] + Ubiquinone-8 [cytosol] -> 3 H+ [periplasm] + NAD+ [cytosol] + Ubiquinol-8 [cytosol]. NADH dehydrogenase (ubiquinone-8 & 3 protons) (periplasm) (EC 1.6.5.3), encoded by nuoM and nuoJ and nuoB and nuoN and nuoF and nuoI and nuoK and nuoC and nuoG and nuoH and nuoA and nuoE and nuoL.
- H+ + NADH + Ubiquinone-8 -> NAD+ + Ubiquinol-8 in the cytosol. NADH dehydrogenase (ubiquinone-8 ), encoded by ndh.
- H+ + NADPH + Ubiquinone-8 -> NADP+ + Ubiquinol-8 in the cytosol. NADPH Quinone Reductase (Ubiquinone-8), encoded by mdaB.
- NAD+ + NADPH -> NADH + NADP+ in the cytosol. NAD transhydrogenase (EC 1.6.1.1, 1.6.1.2, 1.6.1.3), encoded by udhA or (pntB and pntA).
- 2 H+ [cytosol] + Nitrate [cytosol] + Ubiquinol-8 [cytosol] -> H2O [cytosol] + 2 H+ [periplasm] + Nitrite [cytosol] + Ubiquinone-8 [cytosol]. Nitrate reductase (Ubiquinol-8) (periplasm), encoded by (narG and narJ and narI and narH) or (narW and narV and narY and narZ).
- 5 H+ + 3 NADH + Nitrite -> 2 H2O + 3 NAD+ + Ammonium in the cytosol. Nitrite Reductase (NADH) (EC 1.7.1.15, 1.7.1.4), encoded by nirB and nirD.
- ATP C10H12N5O13P3 + Diphosphate <-> ADP C10H12N5O10P2 + Inorganic triphosphate in the cytosol. Polyphosphate kinase, encoded by ppk.
- ATP C10H12N5O13P3 + Phosphate <-> ADP C10H12N5O10P2 + Diphosphate in the cytosol. Polyphosphate kinase, encoded by ppk.
- 2 O2 + Ubiquinol-8 -> 2 H+ + 2 Superoxide anion + Ubiquinone-8 in the cytosol. Quinol monooxygenase (Ubiquinol-8), encoded by ygiN.
- 2 H+ [periplasm] + NADH [cytosol] + NADP+ [cytosol] -> 2 H+ [cytosol] + NAD+ [cytosol] + NADPH [cytosol]. NAD(P) transhydrogenase (periplasm) (EC 1.6.1.1), encoded by pntB and pntA.
- H+ + NADPH + Oxidized thioredoxin -> NADP+ + Reduced thioredoxin in the cytosol. Thioredoxin reductase (NADPH) (EC 1.6.4.5, 1.8.1.9), encoded by (trxB and trxA) or trxC.
- Dimethyl sulfoxide + Menaquinol 8 -> Dimethyl sulfide + H2O + Menaquinone 8 in the cytosol. Dimethyl sulfoxide reductase (Menaquinol 8), encoded by dmsA and dmsC and dmsB.
- Formate [periplasm] + 2 H+ [cytosol] + Menaquinone 8 [cytosol] -> CO2 [cytosol] + H+ [periplasm] + Menaquinol 8 [cytosol]. Formate Dehydrogenase (menaquinone-8) (periplasm) (EC 1.2.2.1), encoded by (fdoG and fdoI and fdoH) or (fdnI and fdnG and fdnH).
- 2 H+ [cytosol] + Menaquinol 8 [cytosol] + Nitrate [cytosol] -> H2O [cytosol] + 2 H+ [periplasm] + Menaquinone 8 [cytosol] + Nitrite [cytosol]. Nitrate reductase (Menaquinol-8) (periplasm), encoded by (narV and narW and narY and narZ) or (narG and narJ and narI and narH).
- Glycerol 3-phosphate + Menaquinone 8 -> Dihydroxyacetone phosphate + Menaquinol 8 in the cytosol. Glycerol-3-phosphate dehydrogenase (menaquinone-8), encoded by glpB and glpA and glpC.
- Menaquinol 8 + 2 O2 -> 2 H+ + Menaquinone 8 + 2 Superoxide anion in the cytosol. Quinol monooxygenase (menaquinol 8), encoded by ygiN.
- L-Lactate + Menaquinone 8 -> Menaquinol 8 + Pyruvate in the cytosol. L-Lactate dehydrogenase (menaquinone) (EC 1.1.2.3), encoded by lldD.
- H+ + Menaquinol 8 + Trimethylamine N-oxide -> H2O + Menaquinone 8 + Trimethylamine in the cytosol. Trimethylamine N-oxide reductase (menaquinol 8), encoded by dmsC and dmsA and dmsB.
- H+ + Menaquinone 8 + NADH -> Menaquinol 8 + NAD+ in the cytosol. NADH dehydrogenase (menaquinone-8 & 0 protons), encoded by ndh.
- 4 H+ [cytosol] + Menaquinone 8 [cytosol] + NADH [cytosol] -> 3 H+ [periplasm] + Menaquinol 8 [cytosol] + NAD+ [cytosol]. NADH dehydrogenase (menaquinone-8 & 3 protons) (periplasm) (EC 1.6.5.3), encoded by nuoM and nuoJ and nuoB and nuoN and nuoF and nuoI and nuoK and nuoC and nuoG and nuoH and nuoA and nuoE and nuoL.
- H+ + Menaquinone 8 + NADPH -> Menaquinol 8 + NADP+ in the cytosol. NADPH Quinone Reductase (Menaquinone-8), encoded by mdaB.
- 2-Demethylmenaquinol 8 + Dimethyl sulfoxide -> 2-Demethylmenaquinone 8 + Dimethyl sulfide + H2O in the cytosol. Dimethyl sulfoxide reductase (Demethylmenaquinol 8), encoded by dmsA and dmsC and dmsB.
- 2-Demethylmenaquinone 8 + Glycerol 3-phosphate -> 2-Demethylmenaquinol 8 + Dihydroxyacetone phosphate in the cytosol. Glycerol-3-phosphate dehydrogenase (demethylmenaquinone-8) (EC 1.1.99.5), encoded by glpB and glpA and glpC.
- 2-Demethylmenaquinol 8 + H+ + Trimethylamine N-oxide -> 2-Demethylmenaquinone 8 + H2O + Trimethylamine in the cytosol. Trimethylamine N-oxide reductase (demethylmenaquinol 8), encoded by dmsA and dmsC and dmsB.
- 2-Demethylmenaquinone 8 [cytosol] + 4 H+ [cytosol] + NADH [cytosol] -> 2-Demethylmenaquinol 8 [cytosol] + 3 H+ [periplasm] + NAD+ [cytosol]. NADH dehydrogenase (demethylmenaquinone-8 & 3 protons) (periplasm) (EC 1.6.5.3), encoded by nuoM and nuoJ and nuoB and nuoN and nuoF and nuoI and nuoC and nuoK and nuoG and nuoH and nuoA and nuoE and nuoL.
- 2-Demethylmenaquinone 8 + H+ + NADH -> 2-Demethylmenaquinol 8 + NAD+ in the cytosol. NADH dehydrogenase (demethylmenaquinone-8 & 0 protons), encoded by ndh.
- 2-Demethylmenaquinone 8 + H+ + NADPH -> 2-Demethylmenaquinol 8 + NADP+ in the cytosol. NADPH Quinone Reductase (2-Demethylmenaquinone-8), encoded by mdaB.